One subsystem of rk_C_griseus (natJimenez/eukaryo_methods), a genome-scale metabolic model of an organism or community that the file does not name: 4 reactions and 6 genes.
The model file names no subsystems; reactions are grouped by the subsystem or pathway that their identifiers have in BiGG, VMH, KEGG or MetaCyc, so a group may be only a fragment of its pathway.

- CTP + N-Trimethyl-2-aminoethylphosphonate <-> Diphosphate + CMP-N-trimethyl-2-aminoethylphosphonate in the system. CTP:choline-phosphate cytidylyltransferase (EC 2.7.7.15), encoded by EGV96386.1 or EGV96258.1. KEGG R02590. Included by getKEGGModelForOrganism (using HMMs)
- 1,2-Diacyl-sn-glycerol + CMP-N-trimethyl-2-aminoethylphosphonate <-> CMP + Diacylglyceryl-N-trimethyl-2-aminoethylphosphonate in the system. CMP-N-trimethyl-2-aminoethylphosphonate:1,2-diacylglycerol (N-trimethyl-2-aminoethylphosphonyl)transferase (EC 2.7.8.2), encoded by EGW03536.1 or EGV93313.1. KEGG R04922. Included by getKEGGModelForOrganism (using HMMs)
- CTP + 2-Aminoethylphosphonate <-> Diphosphate + CMP-2-aminoethylphosphonate in the system. CTP:ethanolamine-phosphate cytidylyltransferase (EC 2.7.7.14, 2.7.7.107), encoded by EGW06264.1. Rhea 63451; KEGG R04247. Included by getKEGGModelForOrganism (using HMMs)
- 1,2-Diacyl-sn-glycerol + CMP-2-aminoethylphosphonate <-> CMP + Diacylglyceryl-2-aminoethylphosphonate in the system. CMP-2-aminoethylphosphonate:1,2-diacylglycerol (2-aminoethylphosphonyl)transferase (EC 2.7.8.1), encoded by EGV95846.1 or EGW03536.1 or EGV93313.1. KEGG R04920. Included by getKEGGModelForOrganism (using HMMs)

Subsystem: Phosphonate and phosphinate metabolism